Vibrio_vulnificus_YJ016_SEED_model (yw595/SEED): D-galactonate catabolism
Organism: Vibrio vulnificus YJ016
3 reactions and 3 genes.

1. D-Galactonate hydro-lyase, EC 4.2.1.6
   D-Galactonate -> H2O + 2-Dehydro-3-deoxy-D-galactonate  (cytosol)
   Genes: peg.4907

2. ATP:2-dehydro-3-deoxy-galactonokinase, EC 2.7.1.178, 2.7.1.58
   ATP + 2-Dehydro-3-deoxy-D-galactonate <-> ADP + 2-Dehydro-3-deoxy-D-galactonate 6-phosphate  (cytosol)
   Genes: peg.4901

3. 2-Dehydro-3-deoxy-D-galactonate-6-phosphate, EC 4.1.2.21, 4.1.2.55
   2-Dehydro-3-deoxy-D-galactonate 6-phosphate <-> Pyruvate + Glyceraldehyde3-phosphate  (cytosol)
   Genes: peg.4902